A KEGG organism pathway
Organism: Arthrobacter sp. PGP41 (Prokaryotes > Bacteria > Actinomycetota > Arthrobacter)
Genes are placed on KEGG's reference pathway by orthology. The organism may not use every step.

[Reactions]
  OPC8-CoA => trans-2-Enoyl-OPC8-CoA. OPC8-CoA + FAD <=> trans-2-Enoyl-OPC8-CoA + FADH2 (R07888, EC 1.3.3.6). Catalysed by acyl-CoA oxidase: C3B78_10085.
  3-Oxo-OPC8-CoA => OPC6-CoA. OPC6-CoA + Acetyl-CoA <=> CoA + 3-Oxo-OPC8-CoA (R07891, EC 2.3.1.16). Catalysed by acetyl-CoA acyltransferase: C3B78_07850.
  OPC6-CoA => trans-2-Enoyl-OPC6-CoA. OPC6-CoA + FAD <=> trans-2-Enoyl-OPC6-CoA + FADH2 (R07892, EC 1.3.3.6). Catalysed by acyl-CoA oxidase: C3B78_10085.
  3-Oxo-OPC6-CoA => OPC4-CoA. OPC4-CoA + Acetyl-CoA <=> CoA + 3-Oxo-OPC6-CoA (R07895, EC 2.3.1.16). Catalysed by acetyl-CoA acyltransferase: C3B78_07850.
  OPC4-CoA => trans-2-Enoyl-OPC4-CoA. OPC4-CoA + FAD <=> trans-2-Enoyl-OPC4-CoA + FADH2 (R07896, EC 1.3.3.6). Catalysed by acyl-CoA oxidase: C3B78_10085.
  3-Oxo-OPC4-CoA => (+)-7-Isojasmonic acid CoA. (+)-7-Isojasmonic acid CoA + Acetyl-CoA <=> CoA + 3-Oxo-OPC4-CoA (R07899, EC 2.3.1.16). Catalysed by acetyl-CoA acyltransferase: C3B78_07850.

Name of this pathway: alpha-Linolenic acid metabolism - Arthrobacter sp. PGP41
KEGG pathway arth00592
Class: Metabolism > Lipid metabolism
